One subsystem of AGORA2 Sarcina nov ERR1203932, a genome-scale metabolic model of Sarcina nov ERR1203932, version 2.01: 9 reactions and 11 genes.

- 5-amino-1-(5-phospho-D-ribosyl)imidazole-4-carboxylate + H+ → 5-amino-1-(5-phospho-D-ribosyl)imidazole + CO2 in the cytosol. 5aizc decarboxylase (EC 4.1.1.21), encoded by (ERR1203932.contigs.RAST.CDS.1612 and unknown gene) or ERR1203932.contigs.RAST.CDS.1612.
- Adenosine + H2O + H+ → Inosine + Ammonium in the cytosol. Adenosine Deaminase (EC 3.5.4.4), encoded by ERR1203932.contigs.RAST.CDS.933.
- Inosine + phosphate ⇌ Hypoxanthine + alpha-D-Ribose 1-phosphate in the cytosol. Purine-Nucleoside Phosphorylase (Inosine) (EC 2.4.2.1, 2.4.2.15), encoded by ERR1203932.contigs.RAST.CDS.827 or ERR1203932.contigs.RAST.CDS.1346 or ERR1203932.contigs.RAST.CDS.944.
- Deoxyinosine + phosphate ⇌ 2-Deoxy-D-ribose 1-phosphate + Hypoxanthine in the cytosol. Purine-Nucleoside Phosphorylase (Deoxyinosine) (EC 2.4.2.1, 2.4.2.4), encoded by ERR1203932.contigs.RAST.CDS.944 or ERR1203932.contigs.RAST.CDS.827 or ERR1203932.contigs.RAST.CDS.1346.
- 2-deoxyadenosine + phosphate ⇌ 2-Deoxy-D-ribose 1-phosphate + Adenine in the cytosol. Purine-Nucleoside Phosphorylase (Deoxyadenosine) (EC 2.4.2.1), encoded by ERR1203932.contigs.RAST.CDS.944 or ERR1203932.contigs.RAST.CDS.827 or ERR1203932.contigs.RAST.CDS.1346.
- Deoxyguanosine + phosphate ⇌ 2-Deoxy-D-ribose 1-phosphate + Guanine in the cytosol. Purine-Nucleoside Phosphorylase (Deoxyguanosine) (EC 2.4.2.1, 2.4.2.4), encoded by ERR1203932.contigs.RAST.CDS.1346 or ERR1203932.contigs.RAST.CDS.827 or ERR1203932.contigs.RAST.CDS.944.
- Guanosine + phosphate ⇌ Guanine + alpha-D-Ribose 1-phosphate in the cytosol. Purine-Nucleoside Phosphorylase (Guanosine) (EC 2.4.2.1, 2.4.2.15), encoded by ERR1203932.contigs.RAST.CDS.827 or ERR1203932.contigs.RAST.CDS.1346 or ERR1203932.contigs.RAST.CDS.944.
- H2O + IMP → Inosine + phosphate in the cytosol. 5-Nucleotidase (IMP) (EC 3.1.3.5, 3.1.3.99), encoded by ERR1203932.contigs.RAST.CDS.2572 or ERR1203932.contigs.RAST.CDS.2573.
- Diphosphate + Xanthosine 5-phosphate ⇌ 5-Phospho-alpha-D-ribose 1-diphosphate + Xanthine in the cytosol. Xanthine phosphoribosyltransferase, reversible (EC 2.4.2.22, 2.4.2.8), encoded by (ERR1203932.contigs.RAST.CDS.47 or ERR1203932.contigs.RAST.CDS.2563) or (ERR1203932.contigs.RAST.CDS.1508 or ERR1203932.contigs.RAST.CDS.763).

Subsystem: Purine catabolism